One subsystem of SRR9220014.asm1 (Gibbons-Lab/2021_microbiome_course_data), a genome-scale metabolic model of an organism or community that the file does not name: 22 reactions and 23 genes.
The model file names no subsystems; reactions are grouped by the subsystem or pathway that their identifiers have in BiGG, VMH, KEGG or MetaCyc, so a group may be only a fragment of its pathway.

- 4-Aminobutanoate [periplasm] + ATP [cytosol] + H2O [cytosol] => 4-Aminobutanoate [cytosol] + ADP [cytosol] + H+ [cytosol] + Phosphate [cytosol]. GABA transport via ABC system  periplasm, encoded by k141_123_99 and k141_1974_22 and k141_928_32.
- L-alanine-L-glutamate [periplasm] + ATP [cytosol] + H2O [cytosol] => L-alanine-L-glutamate [cytosol] + ADP [cytosol] + H+ [cytosol] + Phosphate [cytosol]. L Alaninylglutamate  LalaLglu  transport via ABC system  periplasm, encoded by k141_1450_149 and k141_1450_150 and k141_1450_151 and k141_1450_152 and k141_1450_153.
- L alaninylhistidine [periplasm] + ATP [cytosol] + H2O [cytosol] => ADP [cytosol] + L alaninylhistidine [cytosol] + H+ [cytosol] + Phosphate [cytosol]. L Alaninylhistidine  Ala His  transport via ABC system  periplasm, encoded by k141_1450_149 and k141_1450_150 and k141_1450_151 and k141_1450_152 and k141_1450_153.
- L alaninylleucine [periplasm] + ATP [cytosol] + H2O [cytosol] => ADP [cytosol] + L alaninylleucine [cytosol] + H+ [cytosol] + Phosphate [cytosol]. L Alaninylleucine  Ala Leu  transport via ABC system  periplasm, encoded by k141_1450_149 and k141_1450_150 and k141_1450_151 and k141_1450_152 and k141_1450_153.
- L alaninylthreonine [periplasm] + ATP [cytosol] + H2O [cytosol] => ADP [cytosol] + L alaninylthreonine [cytosol] + H+ [cytosol] + Phosphate [cytosol]. L Alaninylthreonine  Ala thr  transport via ABC system  periplasm, encoded by k141_1450_149 and k141_1450_150 and k141_1450_151 and k141_1450_152 and k141_1450_153.
- L alaninyltryptophan [periplasm] + ATP [cytosol] + H2O [cytosol] => ADP [cytosol] + L alaninyltryptophan [cytosol] + H+ [cytosol] + Phosphate [cytosol]. L Alaninyltryptophan  Ala Trp  transport via ABC system  periplasm, encoded by k141_1450_149 and k141_1450_150 and k141_1450_151 and k141_1450_152 and k141_1450_153.
- ATP [cytosol] + L-Carnosine [periplasm] + H2O [cytosol] => ADP [cytosol] + L-Carnosine [cytosol] + H+ [cytosol] + Phosphate [cytosol]. Carnosine transport via ABC system  periplasm, encoded by k141_1450_149 and k141_1450_150 and k141_1450_151 and k141_1450_152 and k141_1450_153.
- ATP [cytosol] + H2O [cytosol] + D Valine [periplasm] => ADP [cytosol] + H+ [cytosol] + Phosphate [cytosol] + D Valine [cytosol]. D valine transport via ABC system  periplasm, encoded by k141_270_76 and k141_270_79 and k141_270_80 and k141_270_81 and k141_270_82.
- ATP [cytosol] + L glycinylglutamine [periplasm] + H2O [cytosol] => ADP [cytosol] + L glycinylglutamine [cytosol] + H+ [cytosol] + Phosphate [cytosol]. L Glycinylglutamine  Gly Gln  transport via ABC system  periplasm, encoded by k141_1450_149 and k141_1450_150 and k141_1450_151 and k141_1450_152 and k141_1450_153.
- ATP [cytosol] + L glycinylglutamate [periplasm] + H2O [cytosol] => ADP [cytosol] + L glycinylglutamate [cytosol] + H+ [cytosol] + Phosphate [cytosol]. L Glycinylglutamate  Gly Glu  transport via ABC system  periplasm, encoded by k141_1450_149 and k141_1450_150 and k141_1450_151 and k141_1450_152 and k141_1450_153.
- ATP [cytosol] + Glycylglycine [periplasm] + H2O [cytosol] => ADP [cytosol] + Glycylglycine [cytosol] + H+ [cytosol] + Phosphate [cytosol]. L Glycinilglycine  Gly Gly  transport via ABC system  periplasm, encoded by k141_1450_149 and k141_1450_150 and k141_1450_151 and k141_1450_152 and k141_1450_153.
- ATP [cytosol] + L Glycinylmethionine [periplasm] + H2O [cytosol] => ADP [cytosol] + L Glycinylmethionine [cytosol] + H+ [cytosol] + Phosphate [cytosol]. L Glycinylmethionine  Gly Met  transport via ABC system  periplasm, encoded by k141_1450_149 and k141_1450_150 and k141_1450_151 and k141_1450_152 and k141_1450_153.
- ATP [cytosol] + Glycylphenylalanine [periplasm] + H2O [cytosol] => ADP [cytosol] + Glycylphenylalanine [cytosol] + H+ [cytosol] + Phosphate [cytosol]. L Glycinilphenylalanin  Gly Phe  transport via ABC system  periplasm, encoded by k141_1450_149 and k141_1450_150 and k141_1450_151 and k141_1450_152 and k141_1450_153.
- ATP [cytosol] + L glycinylserine [periplasm] + H2O [cytosol] => ADP [cytosol] + L glycinylserine [cytosol] + H+ [cytosol] + Phosphate [cytosol]. L Glycinylserine  Gly Ser  transport via ABC system  periplasm, encoded by k141_1450_149 and k141_1450_150 and k141_1450_151 and k141_1450_152 and k141_1450_153.
- ATP [cytosol] + H2O [cytosol] + L histidinylglycine [periplasm] => ADP [cytosol] + H+ [cytosol] + L histidinylglycine [cytosol] + Phosphate [cytosol]. L Histidinylglycine  His Gly  transport via ABC system  periplasm, encoded by k141_1450_149 and k141_1450_150 and k141_1450_151 and k141_1450_152 and k141_1450_153.
- ATP [cytosol] + H2O [cytosol] + L histidinylhistidine [periplasm] => ADP [cytosol] + H+ [cytosol] + L histidinylhistidine [cytosol] + Phosphate [cytosol]. L Histidinylhistidine  His His  transport via ABC system  periplasm, encoded by k141_1450_149 and k141_1450_150 and k141_1450_151 and k141_1450_152 and k141_1450_153.
- ATP [cytosol] + H2O [cytosol] + Leucylleucine [periplasm] => ADP [cytosol] + H+ [cytosol] + Leucylleucine [cytosol] + Phosphate [cytosol]. L leucylleucine  leuleu  transport via ABC system  periplasm, encoded by k141_1450_149 and k141_1450_150 and k141_1450_151 and k141_1450_152 and k141_1450_153.
- ATP [cytosol] + H2O [cytosol] + Phenylacetaldehyde [periplasm] => ADP [cytosol] + H+ [cytosol] + Phenylacetaldehyde [cytosol] + Phosphate [cytosol]. Phenylacetaldehyde transport via ABC system  periplasm, encoded by k141_2109_47.
- ATP [cytosol] + H2O [cytosol] + Phenethylamine [periplasm] => ADP [cytosol] + H+ [cytosol] + Phenethylamine [cytosol] + Phosphate [cytosol]. Phenyl ethylamine transport via ABC system  periplasm, encoded by k141_2109_47.
- ATP [cytosol] + H2O [cytosol] + Siroheme [periplasm] => ADP [cytosol] + H+ [cytosol] + Phosphate [cytosol] + Siroheme [cytosol]. Siroheme transport via ABC system  periplasm to cytosol, encoded by k141_270_13 and k141_270_14 and k141_270_18.
- ATP [cytosol] + H2O [cytosol] + Urea [periplasm] => ADP [cytosol] + H+ [cytosol] + Phosphate [cytosol] + Urea [cytosol]. Urea transport via ABC system (periplasm), encoded by k141_270_79 and k141_270_81 and k141_270_82.
- ATP [cytosol] + H2O [cytosol] + Pentanesulfonate [periplasm] => ADP [cytosol] + H+ [cytosol] + Pentanesulfonate [cytosol] + Phosphate [cytosol]. Pentanesulfonate transport via ABC system  periplasm, encoded by (k141_2357_126 and k141_2357_127 and k141_2357_128) or (k141_567_73 and k141_567_75 and k141_567_76).

Subsystem: Transport, ABC system